One subsystem of Gut microbiome atlas model msp_0618, a genome-scale metabolic model of Turicimonas muris (metagenomic species pangenome msp_0618): 12 reactions.
The model file names no subsystems; reactions are grouped by the subsystem or pathway that their identifiers have in BiGG, VMH, KEGG or MetaCyc, so a group may be only a fragment of its pathway.

1. 1-Deoxy-D-xylulose-5-phosphate pyruvate-lyase (carboxylating), EC 2.2.1.7
   Pyruvate + H+ + Glyceraldehyde3-phosphate -> CO2 + 1-deoxy-D-xylulose5-phosphate  (cytosol)

2. L-cysteine:[ThiI] sulfurtransferase, EC 2.8.1.7
   L-Cysteine + C15811 <-> L-Alanine + C15812  (cytosol)

3. Thiamin diphosphate phosphohydrolase, EC 3.6.1.15
   H2O + TPP -> Phosphate + H+ + Thiamine phosphate  (cytosol)

4. ATP:thiamin-phosphate phosphotransferase, EC 2.7.4.16
   ATP + Thiamine phosphate <-> ADP + TPP  (cytosol)

5. ATP:thiamin pyrophosphotransferase, EC 2.7.4.15, 2.7.6.2
   ATP + TPP <-> ADP + Thiamin triphosphate  (cytosol)

6. thiamin phosphatase, extracellular, EC 3.1.3.-, 3.1.3.2
   H2O + Thiamine phosphate -> Phosphate + H+ + Thiamin  (cytosol)

7. ATP:thiamin pyrophosphotransferase, EC 2.7.6.2
   ATP + Thiamin -> AMP + TPP  (cytosol)

8. Thiamin hydrolase, EC 3.5.99.2
   H2O + Thiamin -> H+ + Toxopyrimidine + 4-Methyl-5--2-hydroxyethyl-thiazole  (cytosol)

9. ATP:4-amino-5-hydroxymethyl-2-methylpyrimidine 5-phosphotransferase, EC 2.7.1.49
   ATP + Toxopyrimidine -> ADP + 4-Amino-5-phosphomethyl-2-methylpyrimidine  (cytosol)

10. ATP:4-amino-2-methyl-5-phosphomethylpyrimidine phosphotransferase, EC 2.7.4.7
   ATP + 4-Amino-5-phosphomethyl-2-methylpyrimidine <-> ADP + 4-Amino-2-methyl-5-diphosphomethylpyrimidine  (cytosol)

11. 2-Methyl-4-amino-5-hydroxymethylpyrimidine-diphosphate:4-methyl-5-, EC 2.5.1.3
   H+ + 4-Methyl-5--2-phosphoethyl-thiazole + 4-Amino-2-methyl-5-diphosphomethylpyrimidine <-> PPi + Thiamine phosphate  (cytosol)

12. ATP:4-methyl-5-(2-hydroxyethyl)-thiazole 2-phosphotransferase, EC 2.7.1.50
   ATP + 4-Methyl-5--2-hydroxyethyl-thiazole -> ADP + 4-Methyl-5--2-phosphoethyl-thiazole  (cytosol)

Subsystem: Thiamine metabolism